Pathway: Fatty acid biosynthesis - Pectobacterium parmentieri WPP163
KEGG pathway pwa00061
Organism: Pectobacterium parmentieri WPP163 (Prokaryotes > Bacteria > Enterobacteria > Pectobacterium)
Projected from a reference pathway through KEGG orthologs, so not all of it need apply to this organism.
Class: Metabolism > Lipid metabolism

Fatty acid biosynthesis, elongation (module M00083, complete in this genome)
Step 1: Acetyl-[acyl-carrier protein] + Malonyl-[acyl-carrier protein] => Acetoacetyl-[acp]. Acetyl-[acyl-carrier protein] + Malonyl-[acyl-carrier protein] <=> Acetoacetyl-[acp] + CO2 + Acyl-carrier protein (R04355, EC 2.3.1.179, 2.3.1.41). Catalysed by 3-oxoacyl-[acyl-carrier-protein] synthase I: Pecwa_1459, Pecwa_4579; 3-oxoacyl-[acyl-carrier-protein] synthase II: Pecwa_2806, Pecwa_4582.
Step 2: Acetoacetyl-[acp] <=> (3R)-3-Hydroxybutanoyl-[acyl-carrier protein]. (3R)-3-Hydroxybutanoyl-[acyl-carrier protein] + NADP+ <=> Acetoacetyl-[acp] + NADPH + H+ (R04533, EC 1.1.1.100). Catalysed by 3-oxoacyl-[acyl-carrier protein] reductase: Pecwa_2808, Pecwa_3713, Pecwa_4581.
Step 3: (3R)-3-Hydroxybutanoyl-[acyl-carrier protein] <=> But-2-enoyl-[acyl-carrier protein]. (3R)-3-Hydroxybutanoyl-[acyl-carrier protein] <=> But-2-enoyl-[acyl-carrier protein] + H2O (R04428, EC 4.2.1.59). Catalysed by 3-hydroxyacyl-[acyl-carrier protein] dehydratase / trans-2-decenoyl-[acyl-carrier protein] isomerase: Pecwa_2861; 3-hydroxyacyl-[acyl-carrier-protein] dehydratase: Pecwa_3349.
Step 4: But-2-enoyl-[acyl-carrier protein] <=> Butyryl-[acp]. Butyryl-[acp] + NAD+ <=> But-2-enoyl-[acyl-carrier protein] + NADH + H+ (R04429, EC 1.3.1.9). Catalysed by enoyl-[acyl-carrier protein] reductase I: Pecwa_2618. Alternatively: Butyryl-[acp] + NADP+ <=> But-2-enoyl-[acyl-carrier protein] + NADPH + H+ (R04430, EC 1.3.1.10). Catalysed by enoyl-[acyl-carrier protein] reductase I: Pecwa_2618.
Step 5: Butyryl-[acp] + Malonyl-[acyl-carrier protein] => 3-Oxohexanoyl-[acp]. Butyryl-[acp] + Malonyl-[acyl-carrier protein] <=> 3-Oxohexanoyl-[acp] + CO2 + Acyl-carrier protein (R04952, EC 2.3.1.179, 2.3.1.41). Catalysed by 3-oxoacyl-[acyl-carrier-protein] synthase I: Pecwa_1459, Pecwa_4579; 3-oxoacyl-[acyl-carrier-protein] synthase II: Pecwa_2806, Pecwa_4582.
Step 6: 3-Oxohexanoyl-[acp] <=> (3R)-3-Hydroxyhexanoyl-[acyl-carrier protein]. (3R)-3-Hydroxyhexanoyl-[acyl-carrier protein] + NADP+ <=> 3-Oxohexanoyl-[acp] + NADPH + H+ (R04953, EC 1.1.1.100). Catalysed by 3-oxoacyl-[acyl-carrier protein] reductase: Pecwa_2808, Pecwa_3713, Pecwa_4581.
Step 7: (3R)-3-Hydroxyhexanoyl-[acyl-carrier protein] <=> trans-Hex-2-enoyl-[acp]. (3R)-3-Hydroxyhexanoyl-[acyl-carrier protein] <=> trans-Hex-2-enoyl-[acp] + H2O (R04954, EC 4.2.1.59). Catalysed by 3-hydroxyacyl-[acyl-carrier protein] dehydratase / trans-2-decenoyl-[acyl-carrier protein] isomerase: Pecwa_2861; 3-hydroxyacyl-[acyl-carrier-protein] dehydratase: Pecwa_3349.
Step 8: trans-Hex-2-enoyl-[acp] <=> Hexanoyl-[acp]. Hexanoyl-[acp] + NAD+ <=> trans-Hex-2-enoyl-[acp] + NADH + H+ (R04955, EC 1.3.1.9). Catalysed by enoyl-[acyl-carrier protein] reductase I: Pecwa_2618. Alternatively: Hexanoyl-[acp] + NADP+ <=> trans-Hex-2-enoyl-[acp] + NADPH + H+ (R04956, EC 1.3.1.10). Catalysed by enoyl-[acyl-carrier protein] reductase I: Pecwa_2618.
Step 9: Hexanoyl-[acp] + Malonyl-[acyl-carrier protein] => 3-Oxooctanoyl-[acp]. Hexanoyl-[acp] + Malonyl-[acyl-carrier protein] <=> 3-Oxooctanoyl-[acp] + CO2 + Acyl-carrier protein (R04957, EC 2.3.1.179, 2.3.1.41). Catalysed by 3-oxoacyl-[acyl-carrier-protein] synthase I: Pecwa_1459, Pecwa_4579; 3-oxoacyl-[acyl-carrier-protein] synthase II: Pecwa_2806, Pecwa_4582.
Step 10: 3-Oxooctanoyl-[acp] <=> (3R)-3-Hydroxyoctanoyl-[acyl-carrier protein]. (3R)-3-Hydroxyoctanoyl-[acyl-carrier protein] + NADP+ <=> 3-Oxooctanoyl-[acp] + NADPH + H+ (R04536, EC 1.1.1.100). Catalysed by 3-oxoacyl-[acyl-carrier protein] reductase: Pecwa_2808, Pecwa_3713, Pecwa_4581.
Step 11: (3R)-3-Hydroxyoctanoyl-[acyl-carrier protein] <=> trans-Oct-2-enoyl-[acp]. (3R)-3-Hydroxyoctanoyl-[acyl-carrier protein] <=> trans-Oct-2-enoyl-[acp] + H2O (R04537, EC 4.2.1.59). Catalysed by 3-hydroxyacyl-[acyl-carrier protein] dehydratase / trans-2-decenoyl-[acyl-carrier protein] isomerase: Pecwa_2861; 3-hydroxyacyl-[acyl-carrier-protein] dehydratase: Pecwa_3349.
Step 12: trans-Oct-2-enoyl-[acp] <=> Octanoyl-[acp]. Octanoyl-[acp] + NAD+ <=> trans-Oct-2-enoyl-[acp] + NADH + H+ (R04958, EC 1.3.1.9). Catalysed by enoyl-[acyl-carrier protein] reductase I: Pecwa_2618. Alternatively: Octanoyl-[acp] + NADP+ <=> trans-Oct-2-enoyl-[acp] + NADPH + H+ (R04959, EC 1.3.1.10). Catalysed by enoyl-[acyl-carrier protein] reductase I: Pecwa_2618.
Step 13: Octanoyl-[acp] + Malonyl-[acyl-carrier protein] => 3-Oxodecanoyl-[acp]. Octanoyl-[acp] + Malonyl-[acyl-carrier protein] <=> 3-Oxodecanoyl-[acp] + CO2 + Acyl-carrier protein (R04960, EC 2.3.1.179, 2.3.1.41). Catalysed by 3-oxoacyl-[acyl-carrier-protein] synthase I: Pecwa_1459, Pecwa_4579; 3-oxoacyl-[acyl-carrier-protein] synthase II: Pecwa_2806, Pecwa_4582.
Step 14: 3-Oxodecanoyl-[acp] <=> (3R)-3-Hydroxydecanoyl-[acyl-carrier protein]. (3R)-3-Hydroxydecanoyl-[acyl-carrier protein] + NADP+ <=> 3-Oxodecanoyl-[acp] + NADPH (R04534, EC 1.1.1.100). Catalysed by 3-oxoacyl-[acyl-carrier protein] reductase: Pecwa_2808, Pecwa_3713, Pecwa_4581.
Step 15: (3R)-3-Hydroxydecanoyl-[acyl-carrier protein] <=> trans-Dec-2-enoyl-[acp]. (3R)-3-Hydroxydecanoyl-[acyl-carrier protein] <=> trans-Dec-2-enoyl-[acp] + H2O (R04535, EC 4.2.1.59). Catalysed by 3-hydroxyacyl-[acyl-carrier protein] dehydratase / trans-2-decenoyl-[acyl-carrier protein] isomerase: Pecwa_2861; 3-hydroxyacyl-[acyl-carrier-protein] dehydratase: Pecwa_3349.
Step 16: trans-Dec-2-enoyl-[acp] <=> Decanoyl-[acp]. Decanoyl-[acp] + NAD+ <=> trans-Dec-2-enoyl-[acp] + NADH + H+ (R04961, EC 1.3.1.9). Catalysed by enoyl-[acyl-carrier protein] reductase I: Pecwa_2618. Alternatively: Decanoyl-[acp] + NADP+ <=> trans-Dec-2-enoyl-[acp] + NADPH + H+ (R04962, EC 1.3.1.10). Catalysed by enoyl-[acyl-carrier protein] reductase I: Pecwa_2618.
Step 17: Decanoyl-[acp] + Malonyl-[acyl-carrier protein] => 3-Oxododecanoyl-[acp]. Decanoyl-[acp] + Malonyl-[acyl-carrier protein] <=> 3-Oxododecanoyl-[acp] + CO2 + Acyl-carrier protein (R04963, EC 2.3.1.179, 2.3.1.41). Catalysed by 3-oxoacyl-[acyl-carrier-protein] synthase I: Pecwa_1459, Pecwa_4579; 3-oxoacyl-[acyl-carrier-protein] synthase II: Pecwa_2806, Pecwa_4582.
Step 18: 3-Oxododecanoyl-[acp] <=> (3R)-3-Hydroxydodecanoyl-[acyl-carrier protein]. (3R)-3-Hydroxydodecanoyl-[acyl-carrier protein] + NADP+ <=> 3-Oxododecanoyl-[acp] + NADPH + H+ (R04964, EC 1.1.1.100). Catalysed by 3-oxoacyl-[acyl-carrier protein] reductase: Pecwa_2808, Pecwa_3713, Pecwa_4581.
Step 19: (3R)-3-Hydroxydodecanoyl-[acyl-carrier protein] <=> trans-Dodec-2-enoyl-[acp]. (3R)-3-Hydroxydodecanoyl-[acyl-carrier protein] <=> trans-Dodec-2-enoyl-[acp] + H2O (R04965, EC 4.2.1.59). Catalysed by 3-hydroxyacyl-[acyl-carrier protein] dehydratase / trans-2-decenoyl-[acyl-carrier protein] isomerase: Pecwa_2861; 3-hydroxyacyl-[acyl-carrier-protein] dehydratase: Pecwa_3349.
Step 20: trans-Dodec-2-enoyl-[acp] <=> Dodecanoyl-[acyl-carrier protein]. Dodecanoyl-[acyl-carrier protein] + NAD+ <=> trans-Dodec-2-enoyl-[acp] + NADH + H+ (R04724, EC 1.3.1.9). Catalysed by enoyl-[acyl-carrier protein] reductase I: Pecwa_2618. Alternatively: Dodecanoyl-[acyl-carrier protein] + NADP+ <=> trans-Dodec-2-enoyl-[acp] + NADPH + H+ (R04725, EC 1.3.1.10). Catalysed by enoyl-[acyl-carrier protein] reductase I: Pecwa_2618.
Step 21: Dodecanoyl-[acyl-carrier protein] + Malonyl-[acyl-carrier protein] => 3-Oxotetradecanoyl-[acp]. Dodecanoyl-[acyl-carrier protein] + Malonyl-[acyl-carrier protein] <=> 3-Oxotetradecanoyl-[acp] + CO2 + Acyl-carrier protein (R04726, EC 2.3.1.179, 2.3.1.41). Catalysed by 3-oxoacyl-[acyl-carrier-protein] synthase I: Pecwa_1459, Pecwa_4579; 3-oxoacyl-[acyl-carrier-protein] synthase II: Pecwa_2806, Pecwa_4582.
Step 22: 3-Oxotetradecanoyl-[acp] <=> (3R)-3-Hydroxytetradecanoyl-[acyl-carrier protein]. (3R)-3-Hydroxytetradecanoyl-[acyl-carrier protein] + NADP+ <=> 3-Oxotetradecanoyl-[acp] + NADPH + H+ (R04566, EC 1.1.1.100). Catalysed by 3-oxoacyl-[acyl-carrier protein] reductase: Pecwa_2808, Pecwa_3713, Pecwa_4581.
Step 23: (3R)-3-Hydroxytetradecanoyl-[acyl-carrier protein] <=> trans-Tetradec-2-enoyl-[acp]. (3R)-3-Hydroxytetradecanoyl-[acyl-carrier protein] <=> trans-Tetradec-2-enoyl-[acp] + H2O (R04568, EC 4.2.1.59). Catalysed by 3-hydroxyacyl-[acyl-carrier protein] dehydratase / trans-2-decenoyl-[acyl-carrier protein] isomerase: Pecwa_2861; 3-hydroxyacyl-[acyl-carrier-protein] dehydratase: Pecwa_3349.
Step 24: trans-Tetradec-2-enoyl-[acp] <=> Tetradecanoyl-[acp]. Tetradecanoyl-[acp] + NAD+ <=> trans-Tetradec-2-enoyl-[acp] + NADH + H+ (R04966, EC 1.3.1.9). Catalysed by enoyl-[acyl-carrier protein] reductase I: Pecwa_2618. Alternatively: Tetradecanoyl-[acp] + NADP+ <=> trans-Tetradec-2-enoyl-[acp] + NADPH + H+ (R04967, EC 1.3.1.10). Catalysed by enoyl-[acyl-carrier protein] reductase I: Pecwa_2618.
Step 25: Tetradecanoyl-[acp] + Malonyl-[acyl-carrier protein] => 3-Oxohexadecanoyl-[acp]. Tetradecanoyl-[acp] + Malonyl-[acyl-carrier protein] <=> 3-Oxohexadecanoyl-[acp] + CO2 + Acyl-carrier protein (R04968, EC 2.3.1.179, 2.3.1.41). Catalysed by 3-oxoacyl-[acyl-carrier-protein] synthase I: Pecwa_1459, Pecwa_4579; 3-oxoacyl-[acyl-carrier-protein] synthase II: Pecwa_2806, Pecwa_4582.
Step 26: 3-Oxohexadecanoyl-[acp] <=> (3R)-3-Hydroxypalmitoyl-[acyl-carrier protein]. (3R)-3-Hydroxypalmitoyl-[acyl-carrier protein] + NADP+ <=> 3-Oxohexadecanoyl-[acp] + NADPH + H+ (R04543, EC 1.1.1.100). Catalysed by 3-oxoacyl-[acyl-carrier protein] reductase: Pecwa_2808, Pecwa_3713, Pecwa_4581.
Step 27: (3R)-3-Hydroxypalmitoyl-[acyl-carrier protein] <=> trans-Hexadec-2-enoyl-[acp]. (3R)-3-Hydroxypalmitoyl-[acyl-carrier protein] <=> trans-Hexadec-2-enoyl-[acp] + H2O (R04544, EC 4.2.1.59). Catalysed by 3-hydroxyacyl-[acyl-carrier protein] dehydratase / trans-2-decenoyl-[acyl-carrier protein] isomerase: Pecwa_2861; 3-hydroxyacyl-[acyl-carrier-protein] dehydratase: Pecwa_3349.
Step 28: trans-Hexadec-2-enoyl-[acp] <=> Hexadecanoyl-[acp]. Hexadecanoyl-[acp] + NAD+ <=> trans-Hexadec-2-enoyl-[acp] + NADH + H+ (R04969, EC 1.3.1.9). Catalysed by enoyl-[acyl-carrier protein] reductase I: Pecwa_2618. Alternatively: Hexadecanoyl-[acp] + NADP+ <=> trans-Hexadec-2-enoyl-[acp] + NADPH + H+ (R04970, EC 1.3.1.10). Catalysed by enoyl-[acyl-carrier protein] reductase I: Pecwa_2618.

Fatty acid biosynthesis, initiation (module M00082, complete in this genome)
Step 1: Acetyl-CoA <=> Malonyl-CoA. ATP + Acetyl-CoA + HCO3- <=> ADP + Orthophosphate + Malonyl-CoA (R00742, EC 6.4.1.2). Catalysed by acetyl-CoA carboxylase, biotin carboxylase subunit: Pecwa_0253; acetyl-CoA carboxylase carboxyl transferase subunit alpha: Pecwa_3344; acetyl-CoA carboxylase carboxyl transferase subunit beta: Pecwa_1467; acetyl-CoA carboxylase biotin carboxyl carrier protein: Pecwa_0254.
Step 2: Malonyl-CoA => Malonyl-[acyl-carrier protein]. Malonyl-CoA + Acyl-carrier protein <=> CoA + Malonyl-[acyl-carrier protein] (R01626, EC 2.3.1.39). Catalysed by [acyl-carrier-protein] S-malonyltransferase: Pecwa_2809.
Step 3: From the substrate of step 1: Acetyl-CoA => Acetyl-[acyl-carrier protein]. Reaction R01624. No gene is listed for this step.
Step 4: Acetyl-[acyl-carrier protein] + Malonyl-[acyl-carrier protein] => Acetoacetyl-[acp]. Reaction R04355 (Pecwa_1459, Pecwa_4579, Pecwa_2806, Pecwa_4582), as in step 1 of module M00083.
  Alternative to steps 3-4: Acetyl-CoA + Malonyl-[acyl-carrier protein] => Acetoacetyl-[acp]. Acetyl-CoA + Malonyl-[acyl-carrier protein] <=> Acetoacetyl-[acp] + CoA + CO2 (R10707, EC 2.3.1.180). Catalysed by 3-oxoacyl-[acyl-carrier-protein] synthase III: Pecwa_2810, Pecwa_4423.

Further reactions
  Hexadecanoic acid => Palmitoyl-CoA. ATP + Hexadecanoic acid + CoA <=> AMP + Palmitoyl-CoA + Diphosphate (R01280, EC 6.2.1.3). Catalysed by long-chain-fatty-acid---CoA ligase: Pecwa_2231, Pecwa_3794.
  Acyl-[acyl-carrier protein] + Malonyl-[acyl-carrier protein] => 3-Oxoacyl-[acyl-carrier protein]. Acyl-[acyl-carrier protein] + Malonyl-[acyl-carrier protein] <=> 3-Oxoacyl-[acyl-carrier protein] + CO2 + Acyl-carrier protein (R02768, EC 2.3.1.179, 2.3.1.41). Catalysed by 3-oxoacyl-[acyl-carrier-protein] synthase I: Pecwa_1459, Pecwa_4579; 3-oxoacyl-[acyl-carrier-protein] synthase II: Pecwa_2806, Pecwa_4582.
  3-Oxoacyl-[acyl-carrier protein] <=> (3R)-3-Hydroxyacyl-[acyl-carrier protein]. (3R)-3-Hydroxyacyl-[acyl-carrier protein] + NADP+ <=> 3-Oxoacyl-[acyl-carrier protein] + NADPH + H+ (R02767, EC 1.1.1.100). Catalysed by 3-oxoacyl-[acyl-carrier protein] reductase: Pecwa_2808, Pecwa_3713, Pecwa_4581.
  (3R)-3-Hydroxyacyl-[acyl-carrier protein] <=> trans-2,3-Dehydroacyl-[acyl-carrier protein]. (3R)-3-Hydroxyacyl-[acyl-carrier protein] <=> trans-2,3-Dehydroacyl-[acyl-carrier protein] + H2O (R10208, EC 4.2.1.59). Catalysed by 3-hydroxyacyl-[acyl-carrier protein] dehydratase / trans-2-decenoyl-[acyl-carrier protein] isomerase: Pecwa_2861; 3-hydroxyacyl-[acyl-carrier-protein] dehydratase: Pecwa_3349.
  trans-2,3-Dehydroacyl-[acyl-carrier protein] <=> Acyl-[acyl-carrier protein]. Acyl-[acyl-carrier protein] + NAD+ <=> trans-2,3-Dehydroacyl-[acyl-carrier protein] + NADH + H+ (R01403, EC 1.3.1.9). Catalysed by enoyl-[acyl-carrier protein] reductase I: Pecwa_2618.
  trans-2,3-Dehydroacyl-[acyl-carrier protein] <=> Acyl-[acyl-carrier protein]. Acyl-[acyl-carrier protein] + NADP+ <=> trans-2,3-Dehydroacyl-[acyl-carrier protein] + NADPH + H+ (R01404, EC 1.3.1.10). Catalysed by enoyl-[acyl-carrier protein] reductase I: Pecwa_2618.
  Hexadecanoyl-[acp] + Malonyl-[acyl-carrier protein] => 3-Oxostearoyl-[acp]. Hexadecanoyl-[acp] + Malonyl-[acyl-carrier protein] <=> 3-Oxostearoyl-[acp] + Acyl-carrier protein + CO2 (R07762, EC 2.3.1.179, 2.3.1.41). Catalysed by 3-oxoacyl-[acyl-carrier-protein] synthase I: Pecwa_1459, Pecwa_4579; 3-oxoacyl-[acyl-carrier-protein] synthase II: Pecwa_2806, Pecwa_4582.
  3-Oxostearoyl-[acp] <=> (3R)-3-Hydroxyoctadecanoyl-[acyl-carrier protein]. 3-Oxostearoyl-[acp] + NADPH + H+ <=> (3R)-3-Hydroxyoctadecanoyl-[acyl-carrier protein] + NADP+ (R07763, EC 1.1.1.100). Catalysed by 3-oxoacyl-[acyl-carrier protein] reductase: Pecwa_2808, Pecwa_3713, Pecwa_4581.
  (3R)-3-Hydroxyoctadecanoyl-[acyl-carrier protein] <=> (2E)-Octadecenoyl-[acp]. (3R)-3-Hydroxyoctadecanoyl-[acyl-carrier protein] <=> (2E)-Octadecenoyl-[acp] + H2O (R07764, EC 2.3.1.-, 4.2.1.-). Catalysed by 3-hydroxyacyl-[acyl-carrier-protein] dehydratase: Pecwa_3349.
  (2E)-Octadecenoyl-[acp] <=> Octadecanoyl-[acyl-carrier protein]. (2E)-Octadecenoyl-[acp] + NADH + H+ <=> Octadecanoyl-[acyl-carrier protein] + NAD+ (R07765, EC 1.3.1.9). Catalysed by enoyl-[acyl-carrier protein] reductase I: Pecwa_2618.
  trans-Dec-2-enoyl-[acp] <=> cis-Dec-3-enoyl-[acp] (R07639, EC 5.3.3.14). Catalysed by 3-hydroxyacyl-[acyl-carrier protein] dehydratase / trans-2-decenoyl-[acyl-carrier protein] isomerase: Pecwa_2861.
  Long-chain fatty acid => Long-chain acyl-CoA. ATP + Long-chain fatty acid + CoA <=> AMP + Diphosphate + Long-chain acyl-CoA (R00390, EC 6.2.1.3). Catalysed by long-chain-fatty-acid---CoA ligase: Pecwa_2231, Pecwa_3794.

Other genes on the map
  Pecwa_2807: acyl carrier protein [K02078]
  Pecwa_4569: hypothetical protein [K02078]
  Pecwa_4570: phosphopantetheine-binding protein [K02078]

Modules complete in this genome
  beta-Oxidation, acyl-CoA synthesis (M00086)
  Fatty acid biosynthesis, initiation (M00082)
  Fatty acid biosynthesis, elongation (M00083)
